One subsystem of AGORA 1.03 Staphylococcus intermedius ATCC 27335, a genome-scale metabolic model of Staphylococcus intermedius ATCC 27335: 10 reactions and 8 genes.

1. adenylsuccinate lyase, EC 4.3.2.2
   N6-(1,2-Dicarboxyethyl)-AMP <=> AMP + Fumarate  (cytosol)
   Genes: g.31991.CDS.611 or g.31991.CDS.611

2. adenylosuccinate lyase, EC 4.3.2.2
   (S)-2-[5-Amino-1-(5-phospho-D-ribosyl)imidazole-4-carboxamido]succinate <=> 5-Amino-1-(5-Phospho-D-ribosyl)imidazole-4-carboxamide + Fumarate  (cytosol)
   Genes: g.31991.CDS.611 or g.31991.CDS.611

3. Phosphoribosylaminoimidazolecarboxamide Formyltransferase, EC 2.1.2.3
   10-Formyltetrahydrofolate + 5-Amino-1-(5-Phospho-D-ribosyl)imidazole-4-carboxamide <=> 5-Formamido-1-(5-phospho-D-ribosyl)imidazole-4-carboxamide + 5,6,7,8-Tetrahydrofolate  (cytosol)
   Genes: g.31991.CDS.49 and g.31991.CDS.49

4. IMP Cyclohydrolase, EC 2.1.2.3, 3.5.4.10
   H2O + IMP <=> 5-Formamido-1-(5-phospho-D-ribosyl)imidazole-4-carboxamide  (cytosol)
   Genes: g.31991.CDS.49 and g.31991.CDS.49

5. Glutamine Phosphoribosyldiphosphate Amidotransferase, EC 2.4.2.14
   L-glutamine + H2O + 5-Phospho-alpha-D-ribose 1-diphosphate => L-glutamate(1-) + Diphosphate + 5-Phospho-beta-D-ribosylamine  (cytosol)
   Genes: g.31991.CDS.452

6. phosphoribosylglycinamide synthetase
   ATP + Glycine + 5-Phospho-beta-D-ribosylamine => ADP + N1-(5-Phospho-D-ribosyl)glycinamide + H+ + phosphate  (cytosol)
   Genes: g.31991.CDS.40

7. phosphoribosylglycinamide formyltransferase, irreversible
   10-Formyltetrahydrofolate + N1-(5-Phospho-D-ribosyl)glycinamide => N2-Formyl-N1-(5-phospho-D-ribosyl)glycinamide + H+ + 5,6,7,8-Tetrahydrofolate  (cytosol)
   Genes: g.31991.CDS.737 or g.31991.CDS.737

8. Phosphoribosylformylglycinamidine Synthase, EC 6.3.5.3
   ATP + N2-Formyl-N1-(5-phospho-D-ribosyl)glycinamide + L-glutamine + H2O => ADP + 2-(Formamido)-N1-(5-phospho-D-ribosyl)acetamidine + L-glutamate(1-) + H+ + phosphate  (cytosol)
   Genes: unknown gene and g.31991.CDS.804 and g.31991.CDS.804

9. phosphoribosylaminoimidazole synthase, EC 6.3.3.1
   ATP + 2-(Formamido)-N1-(5-phospho-D-ribosyl)acetamidine => ADP + 5-amino-1-(5-phospho-D-ribosyl)imidazole + 2 H+ + phosphate  (cytosol)
   Genes: g.31991.CDS.334 or g.31991.CDS.334

10. phosphoribosylaminoimidazolesuccinocarboxamide synthase, EC 6.3.2.6
   5-amino-1-(5-phospho-D-ribosyl)imidazole-4-carboxylate + L-aspartate(1-) + ATP => (S)-2-[5-Amino-1-(5-phospho-D-ribosyl)imidazole-4-carboxamido]succinate + ADP + H+ + phosphate  (cytosol)
   Genes: g.31991.CDS.929 or g.31991.CDS.334

Genes: g.31991.CDS.611, g.31991.CDS.49, g.31991.CDS.737, g.31991.CDS.452, g.31991.CDS.40, g.31991.CDS.334, g.31991.CDS.929, g.31991.CDS.804

Subsystem: Purine synthesis